AGORA2 Klebsiella pneumoniae subsp pneumoniae ST258 K28BO: Arginine and proline metabolism
Organism: Klebsiella pneumoniae subsp pneumoniae ST258 K28BO
45 reactions and 96 genes.
Reactions are grouped by the subsystem they have in other AGORA2 strains.

- 1-Pyrroline-4-hydroxy-2-carboxylate + H2O + H+ ⇌ 2,5-Dioxopentanoate + Ammonium in the cytoplasm. 1-Pyrroline-4-hydroxy-2-carboxylate aminohydrolase (decyclizing) (EC 3.5.4.22), encoded by BN427_RS17805 or WP_004152032.1. MetaNetX MNXR93752.
- trans-4-hydroxy-L-proline ⇌ cis-4-Hydroxy-D-proline in the cytoplasm. trans-4-Hydroxy-L-proline 2-epimerase (EC 5.1.1.8), encoded by WP_002912648.1. MetaNetX MNXR85052.
- 5-Deoxyadenosine + H2O → 5-deoxyribose + Adenine in the cytoplasm. 5-deoxyadenosine nuclosidase, no gene assigned.
- N-acetyl-L-glutamate(2-) + ATP → N-acetyl-L-gamma-glutamyl phosphate(3-) + ADP in the cytoplasm. acetylglutamate kinase (EC 2.7.2.8), encoded by WP_002883014.1 or BN427_RS06955 or BN427_RS06955 or WP_002883014.1. MetaNetX MNXR382.
- N(2)-acetyl-L-ornithine + Carbamoyl phosphate → N-Acetyl-L-citrulline + phosphate in the cytoplasm. N-acetylornithine carbamoyltransferase (EC 2.1.3.9), encoded by WP_002893603.1 or WP_002895753.1 or WP_002916513.1 or BN427_RS20270 or WP_002893604.1 or WP_002895757.1 or BN427_RS11415 or WP_002913734.1. MetaNetX MNXR8742.
- trans-Aconitate + S-Adenosyl-L-methionine → E-3-carboxy-2-pentenedioate 6-methyl ester + S-Adenosyl-L-homocysteine in the cytoplasm. Trans-aconitate methyltransferase (EC 2.1.1.144), encoded by BN427_RS14390 or WP_004151628.1. MetaNetX MNXR441.
- S-Adenosyl-L-methionine + [Myeline basic protein] L-arginine ⇌ S-Adenosyl-L-homocysteine + H+ + [Myeline basic protein] N(omega)-methyl-L-arginine in the cytoplasm. S-Adenosyl-L-methionine:[myelin-basic-protein]-arginine N-omega methyltransferase, encoded by WP_002894756.1 or WP_004151753.1.
- N(2)-acetyl-L-ornithine + 2-Oxoglutarate ⇌ 2-acetamido-5-oxopentanoate + L-glutamate in the cytoplasm. acetylornithine transaminase (EC 2.6.1.11), encoded by BN427_RS23665. MetaNetX MNXR30610.
- ATP + L-glutamate → ADP + L-Glutamate 5-phosphate in the cytoplasm. glutamate 5-kinase (EC 2.7.2.11), encoded by BN427_RS13735 or WP_004144574.1 or WP_002915859.1 or BN427_RS02850. MetaNetX MNXR32778.
- L-Glutamate 5-phosphate + H+ + NADPH ⇌ L-Glutamate 5-semialdehyde + NADP+ + phosphate in the cytoplasm. Glutamate-5-semialdehyde dehydrogenase, reversible (EC 1.2.1.41), encoded by BN427_RS13740. MetaNetX MNXR2454.
- S-Adenosyl-L-methionine + H+ → S-Adenosylmethioninamine + CO2 in the cytoplasm. Adenosylmethionine Decarboxylase (EC 4.1.1.50), encoded by BN427_RS01025. Rhea 15984; KEGG R00178; MetaNetX MNXR95455.
- Allophanate + H2O + 3 H+ → 2 CO2 + 2 Ammonium in the cytoplasm. allophanate hydrolase (EC 3.5.1.54), encoded by BN427_RS05250 and BN427_RS05245. MetaNetX MNXR81667.
- 4-Guanidinobutanamide + H2O → 4-Guanidinobutanoate + Ammonium in the cytoplasm. amidase (EC 3.5.1.4), encoded by BN427_RS17545 or BN427_RS06340. MetaNetX MNXR81677.
- 4-Guanidinobutanoate + H2O ⇌ 4-Aminobutanoate + Urea in the cytoplasm. 4-Guanidinobutanoate amidinohydrolase, encoded by WP_002920241.1 or BN427_RS17680 or WP_002894156.1 or BN427_RS23635.
- 4-Aminobutanoate + L-arginine ⇌ 4-Guanidinobutanoate + Ornithine in the cytoplasm. L-Arginine:glycine amidinotransferase, encoded by BN427_RS11420 or WP_002887897.1 or BN427_RS09660 or BN427_RS06980 or WP_002913732.1.
- H2O + 2 H+ + Urea → CO2 + 2 Ammonium in the cytoplasm. urease (EC 3.5.1.5), encoded by (BN427_RS14700 and BN427_RS14710 and BN427_RS14705) or (BN427_RS14695 and (WP_002916877.1 or BN427_RS14690) and (BN427_RS14715 or WP_002916869.1) and unknown gene). MetaNetX MNXR84402.
- H2O + 2-Phenylacetamide → Ammonium + phenylacetate in the cytoplasm. amidase (EC 3.5.1.4), encoded by BN427_RS06340 or BN427_RS17545. MetaNetX MNXR81678.
- Acetamide + H2O → Acetate + Ammonium in the cytoplasm. amidase (EC 3.5.1.4), encoded by BN427_RS17545 or BN427_RS06340. MetaNetX MNXR81680.
- Acrylamide + H2O → acrylate + Ammonium in the cytoplasm. amidase (EC 3.5.1.4), encoded by BN427_RS17545 or BN427_RS06340. MetaNetX MNXR81681.
- L-arginine + H+ → agmatinium(2+) + CO2 in the cytoplasm. arginine decarboxylase (EC 4.1.1.19), encoded by BN427_RS08475 or WP_002916576.1. MetaNetX MNXR778.
- agmatinium(2+) + H2O → Putrescine + Urea in the cytoplasm. agmatinase (EC 3.5.3.11), encoded by BN427_RS08480 or WP_002916572.1 or WP_004151024.1. MetaNetX MNXR558.
- Putrescine + Spermidine ⇌ trimethylenediaminium + Homospermidine in the cytoplasm. Spermidine:putrescine 4-aminobutyltransferase, encoded by BN427_RS07025.
- 2 Putrescine ⇌ Homospermidine + Ammonium in the cytoplasm. Putrescine:putrescine 4-aminobutyltransferase (ammonia-forming), encoded by BN427_RS07025.
- 2-Oxoglutarate + Putrescine → 4-Aminobutanal + L-glutamate in the cytoplasm. Putrescine Transaminase (EC 2.6.1.29), encoded by WP_004174227.1 or BN427_RS14540. MetaNetX MNXR32288.
- L-arginine ⇌ D-arginine in the cytoplasm. Arginine racemase, encoded by BN427_RS11760 or BN427_RS10460.
- L-arginine + Succinyl-CoA → CoA + H+ + N2-Succinyl-L-arginine in the cytoplasm. Arginine succinyltransferase (EC 2.3.1.109), encoded by BN427_RS02935 or BN427_RS22280 or WP_002902981.1 or WP_002901491.1. MetaNetX MNXR879.
- 2 H2O + 2 H+ + N2-Succinyl-L-arginine → CO2 + 2 Ammonium + N2-Succinyl-L-ornithine in the cytoplasm. Succinylarginine dihydrolase (EC 2.6.1.69), encoded by WP_002901534.1 or WP_002903055.1 or BN427_RS22290 or BN427_RS02930. MetaNetX MNXR84149.
- 2-Oxoglutarate + N2-Succinyl-L-ornithine → L-glutamate + N2-Succinyl-L-glutamate 5-semialdehyde in the cytoplasm. Succinylornithine transaminase (EC 2.6.1.81), encoded by BN427_RS02940. MetaNetX MNXR32423.
- H2O + NAD+ + N2-Succinyl-L-glutamate 5-semialdehyde → 2 H+ + NADH + N2-Succinyl-L-glutamate in the cytoplasm. Succinylglutamic semialdehyde dehydrogenase (EC 1.2.1.71), encoded by BN427_RS22285. MetaNetX MNXR4831.
- H2O + N2-Succinyl-L-glutamate → L-glutamate + Succinate in the cytoplasm. Succinylglutamate desuccinylase (EC 3.5.1.96), encoded by BN427_RS22295 or WP_002903056.1 or WP_002901538.1 or BN427_RS02925 or BN427_RS02925 or BN427_RS22295 or WP_002903056.1 or WP_002901538.1. MetaNetX MNXR32394.
- creatinine + H2O + H+ ⇌ N-Methylhydantoin + Ammonium in the cytoplasm. Creatinine iminohydrolase, encoded by BN427_RS07685 or WP_002901778.1.
- 2-Oxoglutarate + erythro-4-hydroxy-L-glutamate(1-) → 4-hydroxy-2-oxoglutarate(2-) + L-glutamate in the cytoplasm. L-Erythro-4-Hydroxyglutamate:2-Oxoglutarate Aminotransferase (EC 2.6.1.1), encoded by WP_004232909.1 or BN427_RS18245 or BN427_RS18250 or BN427_RS03905 or BN427_RS14195 or BN427_RS05550. MetaNetX MNXR33771.
- 4-hydroxy-2-oxoglutarate(2-) ⇌ glyoxylate + Pyruvate in the cytoplasm. 2-dehydro-3-deoxy-phosphogluconate aldolase (EC 4.1.2.14), encoded by ((BN427_RS02485 or BN427_RS25070) and BN427_RS02485) or BN427_RS02485 or BN427_RS25070. MetaNetX MNXR1487.
- gamma-glutamyl-gamma-butyraldehyde + H2O + NADP+ ⇌ gamma-glutamyl-gamma aminobutyric acid + 2 H+ + NADPH in the cytoplasm. gamma-glutamyl-gamma aminobutyric acid dehydrogenase (EC 1.2.1.-), encoded by BN427_RS13940 or BN427_RS05065 or BN427_RS23395 or WP_002913227.1 or WP_002920570.1 or WP_002905425.1. MetaNetX MNXR2598.
- gamma-glutamyl-gamma-butyraldehyde + H2O + NAD+ ⇌ gamma-glutamyl-gamma aminobutyric acid + 2 H+ + NADH in the cytoplasm. Gamma-glutamyl-gamma aminobutyric acid dehydrogenase, NAD (EC 1.2.1.-), encoded by BN427_RS13940 or WP_002913227.1 or WP_002920570.1 or WP_002905425.1 or BN427_RS23395 or BN427_RS05065. MetaNetX MNXR85589.
- 5-Methylthioadenosine + H2O → 5-Methylthio-D-ribose + Adenine in the cytoplasm. methylthioadenosine nucleosidase (EC 3.2.2.16), encoded by BN427_RS01795 and BN427_RS01795. MetaNetX MNXR3638.
- 5-Methylthio-D-ribose + ATP → 5-Methylthio-5-deoxy-D-ribose 1-phosphate + ADP + H+ in the cytoplasm. 5-methylthioribose kinase (EC 2.7.1.100), encoded by BN427_RS10120. MetaNetX MNXR3651.
- 5-Methylthio-5-deoxy-D-ribose 1-phosphate ⇌ 5-Methylthio-5-deoxy-D-ribulose 1-phosphate in the cytoplasm. 5-Methylthioribose-1-Phosphate Isomerase (EC 5.3.1.23), encoded by BN427_RS27885 or BN427_RS17705. Rhea 19992; KEGG R04420; MetaNetX MNXR101759.
- 5-Methylthio-5-deoxy-D-ribulose 1-phosphate → 2,3-diketo-5-methylthio-1-phosphopentane + H2O in the cytoplasm. 5-Methylthio-5-Deoxy-D-Ribulose 1-Phosphate Dehydratase (EC 4.2.1.109), encoded by BN427_RS17665. Rhea 15552; KEGG R07392; MetaNetX MNXR101445.
- NADP+ + L-proline ⇌ 1-Pyrroline-5-carboxylate + 2 H+ + NADPH in the cytoplasm. L-ProlineNADP+ 5-oxidoreductase (EC 1.5.1.2), encoded by WP_002890227.1 or BN427_RS17985. MetaNetX MNXR7299.
- NAD+ + L-proline → 1-Pyrroline-5-carboxylate + 2 H+ + NADH in the cytoplasm. L-ProlineNAD+ 5-Oxidoreductase (EC 1.5.1.2, 1.5.99.8), encoded by WP_002890227.1 or BN427_RS17985. Rhea 14108; KEGG R01248; MetaNetX MNXR102303.
- Glutathionylspermidine + H2O → Reduced glutathione + Spermidine in the cytoplasm. Glutathionylspermidine amidase (EC 3.5.1.78), encoded by BN427_RS14975 or BN427_RS10025. MetaNetX MNXR2822.
- ATP + Reduced glutathione + Spermidine → ADP + Glutathionylspermidine + H+ + phosphate in the cytoplasm. Glutathionylspermidine synthetase (EC 6.3.1.8), encoded by BN427_RS14975. MetaNetX MNXR2823.
- Acetyl-CoA + Spermidine → N(1)-acetylspermidinium(2+) + CoA + H+ in the cytoplasm. Spermidine acetyltransferase (EC 2.3.1.57), encoded by WP_002903719.1 or BN427_RS21915. MetaNetX MNXR104491.
- Acetyl-CoA + Spermidine → CoA + H+ + N(8)-acetylspermidinium(2+) in the cytoplasm. Spermidine acetyltransferase (N8) (EC 2.3.1.57, 2.6.1.29), encoded by BN427_RS21915 or WP_002903719.1. MetaNetX MNXR104492.

Genes: BN427_RS17805, WP_004152032.1, WP_002920241.1, BN427_RS17680, WP_002894156.1, BN427_RS23635, WP_002912648.1, WP_002883014.1, BN427_RS06955, WP_002893603.1, WP_002895753.1, WP_002916513.1, BN427_RS20270, WP_002893604.1, WP_002895757.1, BN427_RS11415, WP_002913734.1, BN427_RS14390, WP_004151628.1, BN427_RS23665, BN427_RS01025, BN427_RS08480, WP_002916572.1, WP_004151024.1, BN427_RS05250, BN427_RS05245, BN427_RS17545, BN427_RS06340, BN427_RS11420, WP_002887897.1, BN427_RS09660, BN427_RS06980, WP_002913732.1, BN427_RS08475, WP_002916576.1, BN427_RS11760, BN427_RS10460, BN427_RS02935, BN427_RS22280, WP_002902981.1, WP_002901491.1, BN427_RS07685, WP_002901778.1, BN427_RS02485, BN427_RS25070, WP_004232909.1, BN427_RS18245, BN427_RS18250, BN427_RS03905, BN427_RS14195, BN427_RS05550, BN427_RS13740, BN427_RS13940, BN427_RS05065, BN427_RS23395, WP_002913227.1, WP_002920570.1, WP_002905425.1, BN427_RS13735, WP_004144574.1, WP_002915859.1, BN427_RS02850, BN427_RS14975, BN427_RS10025, WP_002894756.1, WP_004151753.1, BN427_RS17665, BN427_RS01795, BN427_RS27885, BN427_RS17705, BN427_RS10120, WP_002890227.1, BN427_RS17985, BN427_RS07025, WP_004174227.1, BN427_RS14540, WP_002901534.1, WP_002903055.1, BN427_RS22290, BN427_RS02930, BN427_RS22295, WP_002903056.1, WP_002901538.1, BN427_RS02925, BN427_RS22285, BN427_RS02940, WP_002903719.1, BN427_RS21915, BN427_RS14700, BN427_RS14710, BN427_RS14705, BN427_RS14695, WP_002916877.1, BN427_RS14690, BN427_RS14715, WP_002916869.1